A KEGG organism pathway
Organism: Roseobacter fucihabitans (Prokaryotes > Bacteria > Alphaproteobacteria > Roseobacter) (part 3 of 3)
Projected from a reference pathway through KEGG orthologs, so not all of it need apply to this organism.

## Further reactions
- N-Acetyl-L-glutamate 5-semialdehyde <=> N-Acetyl-L-glutamate 5-phosphate. N-Acetyl-L-glutamate 5-semialdehyde + Orthophosphate + NADP+ <=> N-Acetyl-L-glutamate 5-phosphate + NADPH + H+ (R03443, EC 1.2.1.38). Catalysed by N-acetyl-gamma-glutamyl-phosphate reductase: argC (ROLI_018370).
- L-Ornithine <=> Putrescine. L-Ornithine <=> Putrescine + CO2 (R00670, EC 4.1.1.17). Catalysed by ornithine decarboxylase: ldc (ROLI_037270).
- L-Ornithine <=> L-Proline. L-Ornithine <=> L-Proline + Ammonia (R00671, EC 4.3.1.12). Catalysed by ornithine cyclodeaminase: ocd (ROLI_022290).
- sn-Glycerol 3-phosphate <=> Glycerone phosphate. sn-Glycerol 3-phosphate + NAD+ <=> Glycerone phosphate + NADH + H+ (R00842, EC 1.1.1.94). Catalysed by glycerol-3-phosphate dehydrogenase (NAD(P)+): gpsA (ROLI_044230).
- sn-Glycerol 3-phosphate <=> Glycerone phosphate. sn-Glycerol 3-phosphate + NADP+ <=> Glycerone phosphate + NADPH + H+ (R00844, EC 1.1.1.94). Catalysed by glycerol-3-phosphate dehydrogenase (NAD(P)+): gpsA.
- sn-Glycerol 3-phosphate <=> Glycerone phosphate. sn-Glycerol 3-phosphate + FAD <=> Glycerone phosphate + FADH2 (R00848, EC 1.1.5.3). Catalysed by glycerol-3-phosphate dehydrogenase: eryB (ROLI_017020).
- sn-Glycerol 3-phosphate <=> 1-Acyl-sn-glycerol 3-phosphate. Acyl phosphate + sn-Glycerol 3-phosphate <=> 1-Acyl-sn-glycerol 3-phosphate + Orthophosphate (R12241, EC 2.3.1.275). Catalysed by acyl phosphate:glycerol-3-phosphate acyltransferase: plsY (ROLI_031140).
- D-Ribulose 5-phosphate <=> D-Xylulose 5-phosphate (R01529, EC 5.1.3.1). Catalysed by ribulose-phosphate 3-epimerase: rpe (ROLI_031500).
- 2-Polyprenyl-6-methoxyphenol <=> 2-Polyprenyl-6-methoxy-1,4-benzoquinone. 2-Polyprenyl-6-methoxyphenol + Oxygen <=> 2-Polyprenyl-6-methoxy-1,4-benzoquinone + H2O (R08773, EC 1.14.13.-). Catalysed by 2-octaprenyl-6-methoxyphenol hydroxylase: ubiL_1, ubiL_2.
- 2-Polyprenyl-6-methoxy-1,4-benzoquinone <=> 2-Polyprenyl-3-methyl-6-methoxy-1,4-benzoquinone. 2-Polyprenyl-6-methoxy-1,4-benzoquinone + S-Adenosyl-L-methionine <=> 2-Polyprenyl-3-methyl-6-methoxy-1,4-benzoquinone + S-Adenosyl-L-homocysteine (R08774). Catalysed by demethylmenaquinone methyltransferase / 2-methoxy-6-polyprenyl-1,4-benzoquinol methylase: ubiE.
- D-Fructose 1,6-bisphosphate <=> Glycerone phosphate + D-Glyceraldehyde 3-phosphate (R01068, EC 4.1.2.13). Catalysed by fructose-bisphosphate aldolase, class I: fda (ROLI_023800); fructose-bisphosphate aldolase, class II: fbaA (ROLI_015920).
- D-Glyceraldehyde 3-phosphate <=> Glycerone phosphate (R01015, EC 5.3.1.1). Catalysed by triosephosphate isomerase (TIM): tpiA (ROLI_019940).
- D-Glyceraldehyde 3-phosphate <=> 3-Phospho-D-glyceroyl phosphate. D-Glyceraldehyde 3-phosphate + Orthophosphate + NAD+ <=> 3-Phospho-D-glyceroyl phosphate + NADH + H+ (R01061, EC 1.2.1.12). Catalysed by glyceraldehyde 3-phosphate dehydrogenase (phosphorylating): gapA (ROLI_017170), gap (ROLI_024180), gap1 (ROLI_024190).
- D-Glyceraldehyde 3-phosphate + D-Fructose 6-phosphate <=> D-Erythrose 4-phosphate + D-Xylulose 5-phosphate. D-Fructose 6-phosphate + D-Glyceraldehyde 3-phosphate <=> D-Erythrose 4-phosphate + D-Xylulose 5-phosphate (R01067, EC 2.2.1.1). Catalysed by transketolase: tktA (ROLI_019700).
- D-Glyceraldehyde 3-phosphate + Sedoheptulose 7-phosphate <=> D-Xylulose 5-phosphate + D-Ribose 5-phosphate. Sedoheptulose 7-phosphate + D-Glyceraldehyde 3-phosphate <=> D-Ribose 5-phosphate + D-Xylulose 5-phosphate (R01641, EC 2.2.1.1). Catalysed by transketolase: tktA.
- D-Ribose 5-phosphate <=> 5-Phospho-alpha-D-ribose 1-diphosphate. ATP + D-Ribose 5-phosphate <=> AMP + 5-Phospho-alpha-D-ribose 1-diphosphate (R01049, EC 2.7.6.1). Catalysed by ribose-phosphate pyrophosphokinase: prs (ROLI_007140).
- D-Ribose 5-phosphate <=> D-Ribulose 5-phosphate (R01056, EC 5.3.1.6). Catalysed by ribose 5-phosphate isomerase A: rpiA (ROLI_008300).
- D-Glyceraldehyde 3-phosphate + Sedoheptulose 7-phosphate <=> D-Erythrose 4-phosphate + D-Fructose 6-phosphate. Sedoheptulose 7-phosphate + D-Glyceraldehyde 3-phosphate <=> D-Erythrose 4-phosphate + D-Fructose 6-phosphate (R08575, EC 2.2.1.2). Catalysed by transaldolase: tal (ROLI_026360).
- D-Fructose 6-phosphate <=> D-Fructose 1,6-bisphosphate. D-Fructose 1,6-bisphosphate + H2O <=> D-Fructose 6-phosphate + Orthophosphate (R00762, EC 3.1.3.11). Catalysed by fructose-1,6-bisphosphatase II / sedoheptulose-1,7-bisphosphatase: glpX (ROLI_012850).
- 2-Oxoadipate <=> Glutaryl-CoA. 2-Oxoadipate + CoA + NAD+ <=> Glutaryl-CoA + CO2 + NADH + H+ (R01933, EC 1.2.1.-). Catalysed by dihydrolipoyl dehydrogenase: lpd3, lpd, lpdA; 2-oxoglutarate dehydrogenase E2 component (dihydrolipoamide succinyltransferase): sucB.
- Glutaryl-CoA <=> Crotonoyl-CoA. Glutaryl-CoA + Electron-transferring flavoprotein <=> Crotonoyl-CoA + Reduced electron-transferring flavoprotein + CO2 (R02488, EC 1.3.8.6). Catalysed by glutaryl-CoA dehydrogenase: acdA_2 (ROLI_032350).
- N6-(L-1,3-Dicarboxypropyl)-L-lysine <=> L-Lysine. N6-(L-1,3-Dicarboxypropyl)-L-lysine + NAD+ + H2O <=> L-Lysine + 2-Oxoglutarate + NADH + H+ (R00715, EC 1.5.1.7). Catalysed by saccharopine dehydrogenase (NAD+, L-lysine forming): ROLI_004280.
- Indole <=> L-Tryptophan. L-Serine + Indole <=> L-Tryptophan + H2O (R00674, EC 4.2.1.20). Catalysed by tryptophan synthase alpha chain: trpA; tryptophan synthase beta chain: trpB.
- L-Arginine <=> Urea + L-Ornithine. L-Arginine + H2O <=> L-Ornithine + Urea (R00551, EC 3.5.3.1). Catalysed by arginase: arcA_1 (ROLI_022280).
- Urea-1-carboxylate <=> CO2. Urea-1-carboxylate + H2O <=> 2 CO2 + 2 Ammonia (R00005, EC 3.5.1.54). Catalysed by allophanate hydrolase: pxpC (ROLI_038470).
- Agmatine <=> Putrescine. Agmatine + H2O <=> Putrescine + Urea (R01157, EC 3.5.3.11). Catalysed by agmatinase: speB (ROLI_019380), pah (ROLI_021260).
- Propanoyl-CoA <=> (S)-Methylmalonyl-CoA. ATP + Propanoyl-CoA + HCO3- <=> ADP + Orthophosphate + (S)-Methylmalonyl-CoA (R01859, EC 6.4.1.3). Catalysed by propionyl-CoA carboxylase alpha subunit: accA1_2 (ROLI_029070); propionyl-CoA carboxylase beta subunit: pccB (ROLI_029130).
- Prephenate <=> 3-(4-Hydroxyphenyl)pyruvate. Prephenate + NAD+ <=> 3-(4-Hydroxyphenyl)pyruvate + CO2 + NADH + H+ (R01728, EC 1.3.1.12). Catalysed by cyclohexadieny/prephenate dehydrogenase: tyrC.
- Isocitrate <=> Oxalosuccinate. Isocitrate + NADP+ <=> Oxalosuccinate + NADPH + H+ (R01899, EC 1.1.1.42). Catalysed by isocitrate dehydrogenase: icd_1 (ROLI_021150), icd_2 (ROLI_035150).
- Oxalosuccinate <=> 2-Oxoglutarate. Oxalosuccinate <=> 2-Oxoglutarate + CO2 (R00268, EC 1.1.1.42). Catalysed by isocitrate dehydrogenase: icd_1, icd_2.
- (S)-Malate <=> Fumarate. (S)-Malate <=> Fumarate + H2O (R01082, EC 4.2.1.2). Catalysed by fumarate hydratase, class II: fumC (ROLI_023770).
- D-Glucose 1-phosphate <=> alpha-D-Glucose 6-phosphate (R00959, EC 5.4.2.2). Catalysed by phosphoglucomutase: pgm (ROLI_017270).
- alpha-D-Glucose 6-phosphate <=> beta-D-Glucose 6-phosphate (R02739, EC 5.3.1.9). Catalysed by glucose-6-phosphate isomerase: pgi (ROLI_021330).
- beta-D-Glucose 6-phosphate <=> D-Glucono-1,5-lactone 6-phosphate. beta-D-Glucose 6-phosphate + NADP+ <=> D-Glucono-1,5-lactone 6-phosphate + NADPH + H+ (R02736, EC 1.1.1.363, 1.1.1.49). Catalysed by glucose-6-phosphate 1-dehydrogenase: zwf (ROLI_021350).
- D-Glucono-1,5-lactone 6-phosphate <=> 6-Phospho-D-gluconate. D-Glucono-1,5-lactone 6-phosphate + H2O <=> 6-Phospho-D-gluconate (R02035, EC 3.1.1.31). Catalysed by 6-phosphogluconolactonase: pgl (ROLI_021340).
- beta-D-Glucose 6-phosphate <=> D-Glucono-1,5-lactone 6-phosphate. beta-D-Glucose 6-phosphate + NAD+ <=> D-Glucono-1,5-lactone 6-phosphate + NADH + H+ (R10907, EC 1.1.1.363). Catalysed by glucose-6-phosphate 1-dehydrogenase: zwf.
- alpha-D-Glucose 6-phosphate <=> beta-D-Fructose 6-phosphate (R02740, EC 5.3.1.9). Catalysed by glucose-6-phosphate isomerase: pgi.
- alpha-D-Glucose 6-phosphate <=> D-Fructose 6-phosphate (R13199, EC 5.3.1.9). Catalysed by glucose-6-phosphate isomerase: pgi.
- D-Glucose 1-phosphate <=> D-Glucose 6-phosphate (R08639, EC 5.4.2.2). Catalysed by phosphoglucomutase: pgm.
- D-Glucose 6-phosphate <=> D-Glucose. ATP + D-Glucose <=> ADP + D-Glucose 6-phosphate (R00299, EC 2.7.1.2). Catalysed by glucokinase: glk (ROLI_017360).
- D-Glucono-1,5-lactone <=> D-Gluconic acid. D-Glucono-1,5-lactone + H2O <=> D-Gluconic acid (R01519, EC 3.1.1.17). Catalysed by gluconolactonase: gnl (ROLI_042410).
- D-Glucose 6-phosphate <=> D-Fructose 6-phosphate (R00771, EC 5.3.1.9). Catalysed by glucose-6-phosphate isomerase: pgi.
- 1D-myo-Inositol 3-phosphate <=> myo-Inositol. 1D-myo-Inositol 3-phosphate + H2O <=> myo-Inositol + Orthophosphate (R01187, EC 3.1.3.25). Catalysed by myo-inositol-1(or 4)-monophosphatase: suhB_1 (ROLI_014710), suhB_3 (ROLI_037590).
- myo-Inositol <=> 2,4,6/3,5-Pentahydroxycyclohexanone. myo-Inositol + NAD+ <=> 2,4,6/3,5-Pentahydroxycyclohexanone + NADH + H+ (R01183, EC 1.1.1.18). Catalysed by myo-inositol 2-dehydrogenase / D-chiro-inositol 1-dehydrogenase: iolG_1 (ROLI_010790), idhA (ROLI_015910).
- Starch <=> D-Glucose 1-phosphate. Starch + Orthophosphate <=> Amylose + D-Glucose 1-phosphate (R02111, EC 2.4.1.1). Catalysed by glycogen phosphorylase: malP (ROLI_017210); 4-alpha-glucanotransferase: malQ (ROLI_017260).
- 1-Hydroxy-1,2-dihydrolycopene <=> 3,4-Dihydroanhydrorhodovibrin. 1-Hydroxy-1,2-dihydrolycopene + S-Adenosyl-L-methionine <=> 3,4-Dihydroanhydrorhodovibrin + S-Adenosyl-L-homocysteine (R07527, EC 2.1.1.210). Catalysed by demethylspheroidene O-methyltransferase: crtF.
- 3,4-Dihydroanhydrorhodovibrin <=> 3',4'-Dihydrorhodovibrin. 3,4-Dihydroanhydrorhodovibrin + H2O <=> 3',4'-Dihydrorhodovibrin (R07528, EC 4.2.1.131). Catalysed by carotenoid 1,2-hydratase: crtC.
- 3',4'-Dihydrorhodovibrin <=> 3,4,3',4'-Tetrahydrospirilloxanthin. 3',4'-Dihydrorhodovibrin + S-Adenosyl-L-methionine <=> 3,4,3',4'-Tetrahydrospirilloxanthin + S-Adenosyl-L-homocysteine (R07529, EC 2.1.1.210). Catalysed by demethylspheroidene O-methyltransferase: crtF.
- Spirilloxanthin <=> 2-Ketospirilloxanthin. Spirilloxanthin + 2 Oxygen + 4 Reduced ferredoxin + 4 H+ <=> 2-Ketospirilloxanthin + 3 H2O + 4 Oxidized ferredoxin (R07525, EC 1.14.15.9). Catalysed by spheroidene monooxygenase: crtA.
- 2-Ketospirilloxanthin <=> 2,2'-Diketospirilloxanthin. 2-Ketospirilloxanthin + 2 Oxygen + 4 Reduced ferredoxin + 4 H+ <=> 2,2'-Diketospirilloxanthin + 3 H2O + 4 Oxidized ferredoxin (R07526, EC 1.14.15.9). Catalysed by spheroidene monooxygenase: crtA.
- L-Homoserine <=> O-Succinyl-L-homoserine. Succinyl-CoA + L-Homoserine <=> CoA + O-Succinyl-L-homoserine (R01777, EC 2.3.1.46). Catalysed by homoserine O-succinyltransferase/O-acetyltransferase: metAA (ROLI_023060).
- O-Succinyl-L-homoserine <=> Succinate + L-Cystathionine. O-Succinyl-L-homoserine + L-Cysteine <=> L-Cystathionine + Succinate (R03260, EC 2.5.1.48). Catalysed by cystathionine gamma-synthase: mgl (ROLI_020670).
- Succinate <=> Succinyl-CoA. ATP + Succinate + CoA <=> ADP + Orthophosphate + Succinyl-CoA (R00405, EC 6.2.1.5). Catalysed by succinyl-CoA synthetase alpha subunit: sucD_2 (ROLI_007820); succinyl-CoA synthetase beta subunit: sucC_2 (ROLI_007880).
- Succinate <=> Fumarate. Quinone + Succinate <=> Hydroquinone + Fumarate (R02164, EC 1.3.5.1). Catalysed by succinate dehydrogenase flavoprotein subunit: sdhA (ROLI_006630); succinate dehydrogenase iron-sulfur subunit: sdhB (ROLI_006650); succinate dehydrogenase cytochrome b subunit: sdhC (ROLI_006610); succinate dehydrogenase membrane anchor subunit: ROLI_006620; succinate dehydrogenase flavoprotein subunit: frdA (ROLI_016460); succinate dehydrogenase iron-sulfur subunit: frdB (ROLI_016430); succinate dehydrogenase subunit C: ROLI_016440; succinate dehydrogenase subunit D: ROLI_016450.
- L-Threonine <=> Glycine. L-Threonine <=> Glycine + Acetaldehyde (R00751, EC 4.1.2.48). Catalysed by threonine aldolase: ltaE (ROLI_007170).
- L-Threonine <=> 2-Oxobutanoate. L-Threonine <=> 2-Oxobutanoate + Ammonia (R00996, EC 4.3.1.19). Catalysed by threonine dehydratase: thadh_2, ilvA.
- Chlorobactene <=> Hydroxychlorobactene. Chlorobactene + H2O <=> Hydroxychlorobactene (R07543, EC 4.2.1.131). Catalysed by carotenoid 1,2-hydratase: crtC.
- Penicillin <=> 6-Aminopenicillanate. Penicillin + H2O <=> Carboxylate + 6-Aminopenicillanate (R02170, EC 3.5.1.11). Catalysed by penicillin G amidase: quiP (ROLI_021610).
- Fe-coproporphyrin III <=> Coproporphyrin III. Fe-coproporphyrin III + 2 H+ <=> Coproporphyrin III + Fe2+ (R11329, EC 4.99.1.9). Catalysed by protoporphyrin/coproporphyrin ferrochelatase: hemH.
- Aminofructose 6-phosphate <=> Iminoerythrose 4-phosphate. Aminofructose 6-phosphate + D-Ribose 5-phosphate <=> Iminoerythrose 4-phosphate + Sedoheptulose 7-phosphate (R06590, EC 2.2.1.1). Catalysed by transketolase: tktA.
- AMP <=> ADP. ATP + AMP <=> 2 ADP (R00127, EC 2.7.4.3). Catalysed by adenylate kinase: adk (ROLI_034080).
- IMP <=> 1-(5'-Phosphoribosyl)-5-formamido-4-imidazolecarboxamide. IMP + H2O <=> 1-(5'-Phosphoribosyl)-5-formamido-4-imidazolecarboxamide (R01127, EC 3.5.4.10). Catalysed by phosphoribosylaminoimidazolecarboxamide formyltransferase / IMP cyclohydrolase: purH (ROLI_003890).
- IMP <=> Xanthosine 5'-phosphate. IMP + NAD+ + H2O <=> Xanthosine 5'-phosphate + NADH + H+ (R01130, EC 1.1.1.205). Catalysed by IMP dehydrogenase: guaB (ROLI_021250).
- Xanthosine 5'-phosphate <=> Xanthine. Xanthosine 5'-phosphate + Diphosphate <=> Xanthine + 5-Phospho-alpha-D-ribose 1-diphosphate (R02142, EC 2.4.2.22, 2.4.2.8). Catalysed by hypoxanthine phosphoribosyltransferase: hpt (ROLI_021800); xanthine phosphoribosyltransferase: gpt (ROLI_018590).
- Xanthosine 5'-phosphate <=> Xanthosine. Xanthosine 5'-phosphate + H2O <=> Xanthosine + Orthophosphate (R02719, EC 3.1.3.5). Catalysed by 5'/3'-nucleotidase: surE (ROLI_012700); 5'-nucleotidase / UDP-sugar diphosphatase: yfkN_1 (ROLI_032380).
- Xanthosine <=> Xanthine. Xanthosine + Orthophosphate <=> Xanthine + alpha-D-Ribose 1-phosphate (R02297, EC 2.4.2.1). Catalysed by purine-nucleoside phosphorylase: deoD (ROLI_006670).
- Sulfate <=> Adenylyl sulfate. ATP + Sulfate <=> Diphosphate + Adenylyl sulfate (R00529, EC 2.7.7.4). Catalysed by sulfate adenylyltransferase: sat_cysC (ROLI_046150).
- L-Asparagine <=> L-Aspartate. ATP + L-Aspartate + L-Glutamine + H2O <=> AMP + Diphosphate + L-Asparagine + L-Glutamate (R00578, EC 6.3.5.4). Catalysed by asparagine synthase (glutamine-hydrolysing): ROLI_044540.
- N-Acetylornithine <=> L-Ornithine. N-Acetylornithine + H2O <=> Acetate + L-Ornithine (R00669, EC 3.5.1.16). Catalysed by acetylornithine deacetylase: argE (ROLI_011880).
- Ethanol <=> Acetaldehyde. Ethanol + NAD+ <=> Acetaldehyde + NADH + H+ (R00754, EC 1.1.1.1). Catalysed by S-(hydroxymethyl)glutathione dehydrogenase / alcohol dehydrogenase: flhA_1 (ROLI_015470), flhA_3 (ROLI_041970).
- 5-Phosphoribosylamine <=> 5-Phospho-alpha-D-ribose 1-diphosphate. 5-Phosphoribosylamine + Diphosphate + L-Glutamate <=> L-Glutamine + 5-Phospho-alpha-D-ribose 1-diphosphate + H2O (R01072, EC 2.4.2.14). Catalysed by amidophosphoribosyltransferase: purF_1 (ROLI_012730).
- L-Leucine <=> 4-Methyl-2-oxopentanoate. L-Leucine + 2-Oxoglutarate <=> 4-Methyl-2-oxopentanoate + L-Glutamate (R01090, EC 2.6.1.42). Catalysed by branched-chain amino acid aminotransferase: ilvE_1, ilvE_2, ilvE_3.
- Butanoyl-CoA <=> Crotonoyl-CoA. Butanoyl-CoA + FAD <=> FADH2 + Crotonoyl-CoA (R01175, EC 1.3.8.7). Catalysed by acyl-CoA dehydrogenase: carC_1 (ROLI_005340), bbsG (ROLI_026500), ROLI_044350.
- alpha-D-Glucose <=> beta-D-Glucose (R01602, EC 5.1.3.3). Catalysed by aldose 1-epimerase: galM (ROLI_019630).
- beta-D-Glucose <=> beta-D-Glucose 6-phosphate. ATP + beta-D-Glucose <=> ADP + beta-D-Glucose 6-phosphate (R01600, EC 2.7.1.2). Catalysed by glucokinase: glk.
- Apo-[acyl-carrier protein] <=> Acyl-carrier protein. CoA + Apo-[acyl-carrier protein] <=> Adenosine 3',5'-bisphosphate + Acyl-carrier protein (R01625, EC 2.7.8.7). Catalysed by holo-[acyl-carrier protein] synthase: acpS (ROLI_004780).
- alpha-D-Glucose <=> alpha-D-Glucose 6-phosphate. ATP + alpha-D-Glucose <=> ADP + alpha-D-Glucose 6-phosphate (R01786, EC 2.7.1.2). Catalysed by glucokinase: glk.
- (S)-3-Hydroxybutanoyl-CoA <=> Acetoacetyl-CoA. (S)-3-Hydroxybutanoyl-CoA + NAD+ <=> Acetoacetyl-CoA + NADH + H+ (R01975, EC 1.1.1.35). Catalysed by 3-hydroxyacyl-CoA dehydrogenase / enoyl-CoA hydratase / 3-hydroxybutyryl-CoA epimerase: fadJ_2 (ROLI_032520).
- N-Acetylornithine <=> N-Acetyl-L-glutamate 5-semialdehyde. N-Acetylornithine + 2-Oxoglutarate <=> N-Acetyl-L-glutamate 5-semialdehyde + L-Glutamate (R02283, EC 2.6.1.11). Catalysed by acetylornithine/N-succinyldiaminopimelate aminotransferase: argD_2 (ROLI_030560).
- Prunasin <=> Mandelonitrile. Prunasin + H2O <=> Mandelonitrile + D-Glucose (R02558, EC 3.2.1.21). Catalysed by beta-glucosidase: bglA.
- (R,R)-Butane-2,3-diol <=> (R)-Acetoin. (R,R)-Butane-2,3-diol + NAD+ <=> (R)-Acetoin + NADH + H+ (R02946, EC 1.1.1.4). Catalysed by meso-butanediol dehydrogenase / (S,S)-butanediol dehydrogenase / diacetyl reductase: budC.
- Prunasin <=> Amygdalin. Prunasin + D-Glucose <=> Amygdalin + H2O (R02985, EC 3.2.1.21). Catalysed by beta-glucosidase: bglA.
- (S)-3-Hydroxybutanoyl-CoA <=> Crotonoyl-CoA. (S)-3-Hydroxybutanoyl-CoA <=> Crotonoyl-CoA + H2O (R03026, EC 4.2.1.150, 4.2.1.17). Catalysed by short-chain-enoyl-CoA hydratase: echA8_2 (ROLI_045080); 3-hydroxyacyl-CoA dehydrogenase / enoyl-CoA hydratase / 3-hydroxybutyryl-CoA epimerase: fadJ_2.
- (S)-2-Methylbutanoyl-CoA <=> 2-Methylbut-2-enoyl-CoA. (S)-2-Methylbutanoyl-CoA + Acceptor <=> 2-Methylbut-2-enoyl-CoA + Reduced acceptor (R03172, EC 1.3.8.7). Catalysed by acyl-CoA dehydrogenase: carC_1, bbsG, ROLI_044350.
- (S,S)-Butane-2,3-diol <=> (S)-Acetoin. (S,S)-Butane-2,3-diol + NAD+ <=> (S)-Acetoin + NADH + H+ (R03707, EC 1.1.1.76). Catalysed by meso-butanediol dehydrogenase / (S,S)-butanediol dehydrogenase / diacetyl reductase: budC.
- 5-Phosphoribosylamine <=> 5'-Phosphoribosylglycinamide. ATP + 5-Phosphoribosylamine + Glycine <=> ADP + Orthophosphate + 5'-Phosphoribosylglycinamide (R04144, EC 6.3.4.13). Catalysed by phosphoribosylamine---glycine ligase: purD (ROLI_008390).
- 5'-Phosphoribosylglycinamide <=> 5'-Phosphoribosyl-N-formylglycinamide. 10-Formyltetrahydrofolate + 5'-Phosphoribosylglycinamide <=> Tetrahydrofolate + 5'-Phosphoribosyl-N-formylglycinamide (R04325, EC 2.1.2.2). Catalysed by phosphoribosylglycinamide formyltransferase 1: purN (ROLI_023990).
- 5'-Phosphoribosyl-N-formylglycinamide <=> 2-(Formamido)-N1-(5'-phosphoribosyl)acetamidine. ATP + 5'-Phosphoribosyl-N-formylglycinamide + L-Glutamine + H2O <=> ADP + Orthophosphate + 2-(Formamido)-N1-(5'-phosphoribosyl)acetamidine + L-Glutamate (R04463, EC 6.3.5.3). Catalysed by phosphoribosylformylglycinamidine synthase subunit PurS: purS (ROLI_023870); phosphoribosylformylglycinamidine synthase subunit PurQ / glutaminase: purQ; phosphoribosylformylglycinamidine synthase subunit PurL: purL (ROLI_018310).
- 2-(Formamido)-N1-(5'-phosphoribosyl)acetamidine <=> Aminoimidazole ribotide. ATP + 2-(Formamido)-N1-(5'-phosphoribosyl)acetamidine <=> ADP + Orthophosphate + Aminoimidazole ribotide (R04208, EC 6.3.3.1). Catalysed by phosphoribosylformylglycinamidine cyclo-ligase: purM (ROLI_024000).
- Aminoimidazole ribotide <=> 5-Carboxyamino-1-(5-phospho-D-ribosyl)imidazole. ATP + Aminoimidazole ribotide + HCO3- <=> ADP + Orthophosphate + 5-Carboxyamino-1-(5-phospho-D-ribosyl)imidazole (R07404, EC 6.3.4.18). Catalysed by 5-(carboxyamino)imidazole ribonucleotide synthase: purK (ROLI_007320).
- 5-Carboxyamino-1-(5-phospho-D-ribosyl)imidazole <=> 1-(5-Phospho-D-ribosyl)-5-amino-4-imidazolecarboxylate (R07405, EC 5.4.99.18). Catalysed by 5-(carboxyamino)imidazole ribonucleotide mutase: purE (ROLI_007330).
- 1-(5-Phospho-D-ribosyl)-5-amino-4-imidazolecarboxylate <=> 1-(5'-Phosphoribosyl)-5-amino-4-(N-succinocarboxamide)-imidazole. ATP + 1-(5-Phospho-D-ribosyl)-5-amino-4-imidazolecarboxylate + L-Aspartate <=> ADP + Orthophosphate + 1-(5'-Phosphoribosyl)-5-amino-4-(N-succinocarboxamide)-imidazole (R04591, EC 6.3.2.6). Catalysed by phosphoribosylaminoimidazole-succinocarboxamide synthase: purC (ROLI_023880).
- 1-(5'-Phosphoribosyl)-5-amino-4-(N-succinocarboxamide)-imidazole <=> 1-(5'-Phosphoribosyl)-5-amino-4-imidazolecarboxamide. 1-(5'-Phosphoribosyl)-5-amino-4-(N-succinocarboxamide)-imidazole <=> Fumarate + 1-(5'-Phosphoribosyl)-5-amino-4-imidazolecarboxamide (R04559, EC 4.3.2.2). Catalysed by adenylosuccinate lyase: purB (ROLI_027850).
- 1-(5'-Phosphoribosyl)-5-amino-4-imidazolecarboxamide <=> 1-(5'-Phosphoribosyl)-5-formamido-4-imidazolecarboxamide. 10-Formyltetrahydrofolate + 1-(5'-Phosphoribosyl)-5-amino-4-imidazolecarboxamide <=> Tetrahydrofolate + 1-(5'-Phosphoribosyl)-5-formamido-4-imidazolecarboxamide (R04560, EC 2.1.2.3). Catalysed by phosphoribosylaminoimidazolecarboxamide formyltransferase / IMP cyclohydrolase: purH.
- (2S,3S)-3-Hydroxy-2-methylbutanoyl-CoA <=> 2-Methylacetoacetyl-CoA. (2S,3S)-3-Hydroxy-2-methylbutanoyl-CoA + NAD+ <=> 2-Methylacetoacetyl-CoA + NADH + H+ (R04203, EC 1.1.1.35). Catalysed by 3-hydroxyacyl-CoA dehydrogenase / enoyl-CoA hydratase / 3-hydroxybutyryl-CoA epimerase: fadJ_2.
- (2S,3S)-3-Hydroxy-2-methylbutanoyl-CoA <=> 2-Methylbut-2-enoyl-CoA. (2S,3S)-3-Hydroxy-2-methylbutanoyl-CoA <=> 2-Methylbut-2-enoyl-CoA + H2O (R04204, EC 4.2.1.17). Catalysed by 3-hydroxyacyl-CoA dehydrogenase / enoyl-CoA hydratase / 3-hydroxybutyryl-CoA epimerase: fadJ_2.
- 2-Octaprenyl-6-methoxy-1,4-benzoquinone <=> 2-Octaprenyl-3-methyl-6-methoxy-1,4-benzoquinone. 2-Octaprenyl-6-methoxy-1,4-benzoquinone + S-Adenosyl-L-methionine <=> 2-Octaprenyl-3-methyl-6-methoxy-1,4-benzoquinone + S-Adenosyl-L-homocysteine (R04990). Catalysed by demethylmenaquinone methyltransferase / 2-methoxy-6-polyprenyl-1,4-benzoquinol methylase: ubiE.
- 2-Octaprenyl-3-methyl-5-hydroxy-6-methoxy-1,4-benzoquinone <=> Ubiquinone-8. 2-Octaprenyl-3-methyl-5-hydroxy-6-methoxy-1,4-benzoquinone + S-Adenosyl-L-methionine <=> Ubiquinone-8 + S-Adenosyl-L-homocysteine (R05614, EC 2.1.1.64). Catalysed by 2-polyprenyl-6-hydroxyphenyl methylase / 3-demethylubiquinone-9 3-methyltransferase: ubiG.
- Protochlorophyllide <=> Divinylprotochlorophyllide. Divinylprotochlorophyllide + 2 H+ <=> Protochlorophyllide (R06271). Catalysed by divinyl protochlorophyllide a 8-vinyl-reductase: ROLI_039360.
- Chlorophyllide <=> Protochlorophyllide. Chlorophyllide + Oxidized ferredoxin + 2 ADP + 2 Orthophosphate <=> Protochlorophyllide + Reduced ferredoxin + 2 ATP + 2 H2O (R06282, EC 1.3.7.7). Catalysed by light-independent protochlorophyllide reductase subunit L: bchL (ROLI_002510); light-independent protochlorophyllide reductase subunit N: bchN (ROLI_002480); light-independent protochlorophyllide reductase subunit B: bchB (ROLI_002490).
- Chlorophyllide <=> Chlorophyll a. Chlorophyllide + Phytyl diphosphate <=> Chlorophyll a + Diphosphate (R06284, EC 2.5.1.62). Catalysed by chlorophyll/bacteriochlorophyll a synthase: menA (ROLI_002440).
- Chlorophyllide b <=> Chlorophyll b. Chlorophyllide b + Phytyl diphosphate <=> Chlorophyll b + Diphosphate (R09067, EC 2.5.1.62). Catalysed by chlorophyll/bacteriochlorophyll a synthase: menA.
- Chlorophyllide <=> 3-Vinylbacteriochlorophyllide a. Chlorophyllide + 2 Reduced ferredoxin + ATP + H2O + 2 H+ <=> 3-Vinylbacteriochlorophyllide a + 2 Oxidized ferredoxin + ADP + Orthophosphate (R09053, EC 1.3.7.15). Catalysed by 3,8-divinyl chlorophyllide a/chlorophyllide a reductase subunit X: bchX (ROLI_040940); 3,8-divinyl chlorophyllide a/chlorophyllide a reductase subunit Y: bchY (ROLI_040910); 3,8-divinyl chlorophyllide a/chlorophyllide a reductase subunit Z: bchZ (ROLI_040890).
- 3-Vinylbacteriochlorophyllide a <=> 3-Hydroxyethylbacteriochlorophyllide a. 3-Vinylbacteriochlorophyllide a + H2O <=> 3-Hydroxyethylbacteriochlorophyllide a (R09054, EC 4.2.1.165). Catalysed by 3-vinyl bacteriochlorophyllide hydratase: ROLI_002470.
- 3-Hydroxyethylbacteriochlorophyllide a <=> Bacteriochlorophyllide a. 3-Hydroxyethylbacteriochlorophyllide a + NAD+ <=> Bacteriochlorophyllide a + NADH + H+ (R09055, EC 1.1.1.396). Catalysed by bacteriochlorophyllide a dehydrogenase: lgoD (ROLI_040950).
- Bacteriochlorophyllide a <=> Geranylgeranyl bacteriochlorophyllide a. Geranylgeranyl diphosphate + Bacteriochlorophyllide a <=> Geranylgeranyl bacteriochlorophyllide a + Diphosphate (R11514, EC 2.5.1.133). Catalysed by chlorophyll/bacteriochlorophyll a synthase: menA.
- Chlorophyllide <=> 3-Hydroxyethylchlorophyllide a. Chlorophyllide + H2O <=> 3-Hydroxyethylchlorophyllide a (R09059, EC 4.2.1.165). Catalysed by 3-vinyl bacteriochlorophyllide hydratase: ROLI_002470.
- 3-Hydroxyethylchlorophyllide a <=> 3-Hydroxyethylbacteriochlorophyllide a. 3-Hydroxyethylchlorophyllide a + 2 Reduced ferredoxin + ATP + H2O + 2 H+ <=> 3-Hydroxyethylbacteriochlorophyllide a + 2 Oxidized ferredoxin + ADP + Orthophosphate (R09060, EC 1.3.7.15). Catalysed by 3,8-divinyl chlorophyllide a/chlorophyllide a reductase subunit X: bchX; 3,8-divinyl chlorophyllide a/chlorophyllide a reductase subunit Y: bchY; 3,8-divinyl chlorophyllide a/chlorophyllide a reductase subunit Z: bchZ.
- meso-2,3-Butanediol <=> (R)-Acetoin. meso-2,3-Butanediol + NAD+ <=> (R)-Acetoin + NADH + H+ (R10505, EC 1.1.1.-). Catalysed by meso-butanediol dehydrogenase / (S,S)-butanediol dehydrogenase / diacetyl reductase: budC.
- Bacteriochlorophyll a <=> Geranylgeranyl bacteriochlorophyllide a. Bacteriochlorophyll a + 3 NADP+ <=> Geranylgeranyl bacteriochlorophyllide a + 3 NADPH + 3 H+ (R11226, EC 1.3.1.111). Catalysed by geranylgeranyl diphosphate/geranylgeranyl-bacteriochlorophyllide a reductase: kmo.
- Dihydro-heme d1 <=> Heme d1. Dihydro-heme d1 + Acceptor <=> Heme d1 + Reduced acceptor (R12698). Catalysed by dihydro-heme d1 dehydrogenase: nirS_1 (ROLI_002000).
- UDP-glucose <=> D-Glucose 1-phosphate. UTP + D-Glucose 1-phosphate <=> Diphosphate + UDP-glucose (R00289, EC 2.7.7.9). Catalysed by UTP--glucose-1-phosphate uridylyltransferase: gtaB (ROLI_043360).
- D-Fructose <=> D-Fructose 6-phosphate. ATP + D-Fructose <=> ADP + D-Fructose 6-phosphate (R00760, EC 2.7.1.4). Catalysed by fructokinase: scrK (ROLI_017200).
- Sucrose <=> D-Fructose. Sucrose + H2O <=> D-Fructose + D-Glucose (R00801, EC 3.2.1.20). Catalysed by alpha-glucosidase: malL (ROLI_028450).
- (S)-3-Methyl-2-oxopentanoic acid + Enzyme N6-(lipoyl)lysine <=> [Dihydrolipoyllysine-residue (2-methylpropanoyl)transferase] S-(2-methylbutanoyl)dihydrolipoyllysine + CO2 (R04225, EC 1.2.4.4). Catalysed by 2-oxoisovalerate dehydrogenase E1 component: dxs_3 (ROLI_032340).
- Prephytoene diphosphate <=> all-trans-Phytoene + Diphosphate (R07270, EC 2.5.1.32). Catalysed by 15-cis-phytoene synthase: ROLI_002680.
- Enzyme N6-(dihydrolipoyl)lysine + NAD+ <=> Enzyme N6-(lipoyl)lysine + NADH + H+ (R07618, EC 1.8.1.4). Catalysed by dihydrolipoyl dehydrogenase: lpd3, lpd, lpdA.

## Other genes on the map
- ppdK (ROLI_008590): (GenBank) Pyruvate, phosphate dikinase [K01006; EC 2.7.9.1]
- plsX (ROLI_019090): (GenBank) Phosphate acyltransferase [K03621; EC 2.3.1.274]
- ROLI_017290: hypothetical protein [K21162]

Name of this pathway: Biosynthesis of secondary metabolites - Roseobacter fucihabitans
KEGG pathway rfu01110

## Modules complete in this genome
- Valine/isoleucine biosynthesis, pyruvate => valine / 2-oxobutanoate => isoleucine (M00019)
- Cysteine biosynthesis, serine => cysteine (M00021)
- Shikimate pathway, phosphoenolpyruvate + erythrose-4P => chorismate (M00022)
- Tryptophan biosynthesis, chorismate => tryptophan (M00023)
- C10-C20 isoprenoid biosynthesis, bacteria (M00364)
- Lycopene biosynthesis, geranylgeranyl-PP => lycopene (M00097)
- Leucine biosynthesis, 2-oxoisovalerate => 2-oxoisocaproate (M00432)
- dTDP-L-Rha biosynthesis, Glc-1P => dTDP-L-Rha (M00793)
- Spirilloxanthin biosynthesis, bacteria, lycopene => spirilloxanthin (M01039)
